One subsystem of ER (cumbof/muODE), a genome-scale metabolic model of an organism or community that the file does not name: 3 reactions and 2 genes.

1. Formate:tetrahydrofolate ligase (ADP-forming), EC 6.3.4.3
   ATP + Formate + Tetrahydrofolate => Phosphate + ADP + 10-Formyltetrahydrofolate  (cytosol)
   Genes: CP001107_1_1731

2. 5,10-Methenyltetrahydrofolate 5-hydrolase(decyclizing), EC 3.5.4.9
   H2O + 5-10-Methenyltetrahydrofolate <=> H+ + 10-Formyltetrahydrofolate  (cytosol)
   Genes: CP001107_1_1730

3. 5,10-methylenetetrahydrofolate:NADP+ oxidoreductase, EC 1.5.1.5
   NADP + 5-10-Methylenetetrahydrofolate <=> NADPH + 5-10-Methenyltetrahydrofolate  (cytosol)
   Genes: CP001107_1_1730

Genes: CP001107_1_1731, CP001107_1_1730

Subsystem: formate assimilation into 5,10-methylenetetrahydrofolate